KBase model GCF_900011245.1: genome-scale metabolic model of Bradyrhizobium sp.

The model has 1307 reactions, 1180 metabolites and 1188 genes. Metabolites by compartment: cytosol 1085, extracellular space 95.
The model file names no subsystems; reactions are grouped by the subsystem or pathway that their identifiers have in BiGG, VMH, KEGG or MetaCyc, so a group may be only a fragment of its pathway.

Subsystems (reactions, genes):
- Reactions with no subsystem: 230, 264
- Glycerophospholipid metabolism: 99, 17
- Exchange and demand reactions: 97, 0
- Transport: 56, 83
- Purine metabolism: 47, 74
- Porphyrin and chlorophyll metabolism: 38, 32
- Pyrimidine metabolism: 37, 40
- Fatty acid biosynthesis: 37, 49
- Transport, Inner Membrane: 31, 88
- Glycolysis / Gluconeogenesis: 22, 38
- Cysteine and methionine metabolism: 21, 30
- Glyoxylate and dicarboxylate metabolism: 21, 34
- Arginine and proline metabolism: 21, 27
- Pentose phosphate pathway: 20, 31
- Glycine, serine and threonine metabolism: 20, 33
- Phenylalanine, tyrosine and tryptophan biosynthesis: 19, 19
- Fatty acid elongation: 18, 35
- Lipopolysaccharide biosynthesis: 18, 11
- Valine, leucine and isoleucine degradation: 16, 50
- Histidine metabolism: 16, 26
- Ubiquinone and other terpenoid-quinone biosynthesis: 15, 13
- Folate biosynthesis: 13, 10
- Inorganic Ion Transport and Metabolism: 13, 17
- Alanine, aspartate and glutamate metabolism: 13, 26
- Oxidative Phosphorylation: 12, 33
- Terpenoid backbone biosynthesis: 12, 8
- Nicotinate and nicotinamide metabolism: 12, 14
- Vitamin B6 metabolism: 11, 10
- Citrate cycle (TCA cycle): 11, 11
- Pantothenate and CoA biosynthesis: 11, 14
- Amino sugar and nucleotide sugar metabolism: 11, 21
- Pentose and glucuronate interconversions: 10, 11
- Lipopolysaccharide Biosynthesis / Recycling: 10, 0
- Riboflavin metabolism: 9, 6
- Phenylalanine metabolism: 9, 13
- Pyruvate metabolism: 9, 12
- Valine, leucine and isoleucine biosynthesis: 9, 11
- Lysine biosynthesis: 9, 6
- Propanoate metabolism: 8, 12
- Starch and sucrose metabolism: 8, 7
- Peptidoglycan biosynthesis: 7, 4
- Benzoate degradation: 7, 17
- Streptomycin biosynthesis: 7, 9
- Tyrosine metabolism: 7, 9
- One carbon pool by folate: 7, 4
- Nitrogen metabolism: 7, 11
- Fatty Acid Degradation: 7, 39
- Glutathione metabolism: 6, 14
- Thiamine metabolism: 6, 7
- Fructose and mannose metabolism: 5, 9
- beta-Alanine metabolism: 5, 30
- Alternate Carbon Metabolism: 5, 6
- Ascorbate and aldarate metabolism: 5, 4
- Inositol phosphate metabolism: 5, 4
- Cofactor and Prosthetic Group Biosynthesis: 5, 8
- Carbon fixation in photosynthetic organisms: 5, 11
- Sulfur metabolism: 5, 5
- Carotenoid biosynthesis: 3, 2
- Tryptophan metabolism: 3, 4
- Taurine and hypotaurine metabolism: 3, 7
- Transport, Vacuolar: 3, 2
- Transport, extracellular: 3, 3
- D-Alanine metabolism: 3, 2
- L-idonate degradation: 3, 3
- Lysine degradation: 3, 11
- Galactose metabolism: 3, 12
- Butanoate metabolism: 3, 27
- D-Glutamine and D-glutamate metabolism: 3, 3
- Naphthalene degradation: 3, 3
- Synthesis and degradation of ketone bodies: 3, 12
- Glycerolipid metabolism: 3, 13
- Cysteine Metabolism: 2, 4
- glycerol-3-phosphate to cytochrome bo oxidase electron transfer: 2, 1
- Methane metabolism: 2, 5
- Aminobenzoate degradation: 2, 3
- superpathway of chorismate metabolism: 2, 2
- Citric Acid Cycle: 2, 5
- Lipid A-core biosynthesis (E. coli K-12): 2, 1
- adenosylcobalamin biosynthesis II (aerobic): 2, 3
- aerobic respiration I (cytochrome c): 2, 7
- long-chain fatty acid activation: 2, 23
- Valine, leucine, and isoleucine metabolism: 2, 9
- Biosynthesis of siderophore group nonribosomal peptides: 1, 4
- (aminomethyl)phosphonate degradation: 1, 1
- Polycyclic aromatic hydrocarbon degradation: 1, 3
- Purine and Pyrimidine Biosynthesis: 1, 1
- poly(ribitol phosphate) wall teichoic acid biosynthesis I (B. subtilis): 1, 1
- Cyanoamino acid metabolism: 1, 5
- Vitamin B12 metabolism: 1, 1
- superpathway of phospholipid biosynthesis I (bacteria): 1, 2
- Peptidoglycan Metabolism: 1, 1
- superoxide radicals degradation: 1, 1
- Dioxin degradation: 1, 3
- Oxidoreduction of electron transfer metabolites: 1, 15
- rubber biosynthesis: 1, 2
- Alanine and Aspartate Metabolism: 1, 4
- Lipids: 1, 2
- heterolactic fermentation: 1, 1
- ATP biosynthesis: 1, 6
- enterobacterial common antigen biosynthesis: 1, 1
- pyruvate fermentation to hexanol (engineered): 1, 2
- pyruvate to cytochrome bo oxidase electron transfer: 1, 1
- Methionine and cysteine metabolism: 1, 1
- L-valine degradation I: 1, 1
- Central Metabolism: 1, 2
- Carbon fixation pathways in prokaryotes: 1, 5
- superpathway of cytosolic glycolysis (plants), pyruvate dehydrogenase and TCA cycle: 1, 3
- Styrene degradation: 1, 1
- Carbohydrates and related molecules: 1, 2
- Biotin metabolism: 1, 1
- trehalose biosynthesis I: 1, 2
- Inositol Metabolism: 1, 1
- Nucleotide Metabolism: 1, 1
- arsenic detoxification (mammals): 1, 1
- superpathway of histidine, purine, and pyrimidine biosynthesis: 1, 1
- Transport, Outer Membrane Porin: 1, 2
- Respiration: 1, 3
- Alternate Carbon: 1, 1
- pentose phosphate pathway (oxidative branch) I: 1, 1
- Fatty acid activation: 1, 23
- Teichoic acid biosynthesis: 1, 0
- superpathway of (Kdo)2-lipid A biosynthesis: 1, 0
- Fatty acid synthesis: 1, 0
- L-lysine biosynthesis I: 1, 0
- Threonine and Lysine Metabolism: 1, 0

Biomass reaction GramNegativeBiomass auto biomass: 35.5403 H2O + 40.1102 ATP + 0.00309647 NAD + 0.00309647 NADP + 0.00309647 CoA + 0.00309647 FAD + 0.00309647 Pyridoxal phosphate + 0.00309647 S-Adenosyl-L-methionine + 0.219088 L-Glutamate + 0.00309647 Heme + 0.00309647 Mn2+ + 0.50987 Glycine + 0.00309647 Zn2+ + 0.427934 L-Alanine + 0.135407 GTP + 0.285438 L-Lysine + 0.200831 L-Aspartate + 0.00309647 GSH + 0.00309647 Sulfate + 0.246697 L-Arginine + 0.0841036 CTP + 0.219088 L-Glutamine + 0.179456 L-Serine + 0.00309647 TPP + 0.00309647 Cu2+ + 0.127801 L-Methionine + 0.0908319 UTP + 0.00309647 Ca2+ + 0.0472019 L-Tryptophan + 0.154519 L-Phenylalanine + 0.120677 L-Tyrosine + 0.0761465 L-Cysteine + 0.00309647 Tetrahydrofolate + 0.00309647 Cl- + 0.375389 L-Leucine + 0.0115973 dATP + 0.00309647 Putrescine + 0.0792636 L-Histidine + 0.184355 L-Proline + 0.200831 L-Asparagine + 0.00309647 Co2+ + 0.352233 L-Valine + 0.211073 L-Threonine + 0.00309647 Calomide + 0.00309647 10-Formyltetrahydrofolate + 0.00309647 K+ + 0.00309647 Riboflavin + 0.0204395 dGTP + 0.00309647 Mg + 0.00309647 Spermidine + 0.241799 L-Isoleucine + 0.00309647 5-Methyltetrahydrofolate + 0.0204395 dCTP + 0.0115973 TTP + 0.00309647 Siroheme + 0.0250106 Bactoprenyl diphosphate + 0.00309647 Fe2+ + 0.00309647 fe3 + 0.00309647 ACP + 0.00309647 2-Demethylmenaquinone 8 + 0.0250106 core oligosaccharide lipid A + 0.00309647 Menaquinone 8 + 0.010648 phosphatidylethanolamine dioctadecanoyl + 0.010648 Phosphatidylglycerol dioctadecanoyl + 0.00309647 Ubiquinone-8 + 0.0250106 Peptidoglycan polymer (n subunits) + 0.010648 Diisoheptadecanoylphosphatidylethanolamine + 0.010648 Dianteisoheptadecanoylphosphatidylethanolamine + 0.010648 Diisoheptadecanoylphosphatidylglycerol + 0.010648 Dianteisoheptadecanoylphosphatidylglycerol + 0.010648 Stearoylcardiolipin (B. subtilis) + 0.010648 Isoheptadecanoylcardiolipin (B. subtilis) + 0.010648 Anteisoheptadecanoylcardiolipin (B. subtilis) + Protein biosynthesis + DNA replication + RNA transcription => 40 ADP + 39.9969 Phosphate + 0.484592 PPi + 40 H+ + 0.00309647 Dimethylbenzimidazole + 0.00309647 Cobinamide + Biomass + 0.00309647 apo-ACP + 0.0250106 Peptidoglycan polymer (n-1 subunits)